filtered-Reactions.tbl (DriesClose/Validation-PaRMMoSaHN): Rubisco shunt
Organism: an organism or community that the file does not name
14 reactions and 6 genes.

1. 2-phospho-D-glycerate hydro-lyase (phosphoenolpyruvate-forming), EC 4.2.1.11
   2-Phospho-D-glycerate <-> H2O + Phosphoenolpyruvate  (cytosol)
   Genes: BPNJPA_06610 or BPNJPA_13120

2. ATP:pyruvate 2-O-phosphotransferase, EC 2.7.1.40
   H+ + ADP + Phosphoenolpyruvate -> Pyruvate + ATP  (cytosol)
   Genes: BPNJPA_08920

3. GTP:pyruvate 2-O-phosphotransferase, EC 2.7.1.40
   H+ + Phosphoenolpyruvate + GDP -> Pyruvate + GTP  (cytosol)
   Genes: BPNJPA_08920

4. CTP:pyruvate 2-O-phosphotransferase, EC 2.7.1.40
   H+ + Phosphoenolpyruvate + CDP -> Pyruvate + CTP  (cytosol)
   Genes: BPNJPA_08920

5. UTP:pyruvate 2-O-phosphotransferase, EC 2.7.1.40
   H+ + UDP + Phosphoenolpyruvate -> Pyruvate + UTP  (cytosol)
   Genes: BPNJPA_08920

6. ITP:pyruvate 2-O-phosphotransferase, EC 2.7.1.40
   H+ + Phosphoenolpyruvate + IDP -> Pyruvate + ITP  (cytosol)
   Genes: BPNJPA_08920

7. dATP:pyruvate 2-O-phosphotransferase, EC 2.7.1.40
   H+ + Phosphoenolpyruvate + dADP -> Pyruvate + dATP  (cytosol)
   Genes: BPNJPA_08920

8. dGTP:pyruvate 2-O-phosphotransferase, EC 2.7.1.40
   H+ + Phosphoenolpyruvate + dGDP -> Pyruvate + dGTP  (cytosol)
   Genes: BPNJPA_08920

9. NTP:pyruvate O2-phosphotransferase, EC 2.7.1.40
   H+ + Phosphoenolpyruvate + NDP -> Pyruvate + NTP  (cytosol)
   Genes: BPNJPA_08920

10. 2-Phospho-D-glycerate 2,3-phosphomutase, EC 5.4.2.12
   2-Phospho-D-glycerate <-> 3-Phosphoglycerate  (cytosol)
   Genes: BPNJPA_06155

11. D-Ribulose-5-phosphate 3-epimerase, EC 5.1.3.1
   D-Ribulose5-phosphate <-> D-Xylulose5-phosphate  (cytosol)
   Genes: BPNJPA_04385

12. sedoheptulose-7-phosphate:D-glyceraldehyde-3-phosphate glyceronetransferase, EC 2.2.1.2
   Glyceraldehyde3-phosphate + Sedoheptulose7-phosphate <-> D-fructose-6-phosphate + D-Erythrose4-phosphate  (cytosol)
   Genes: BPNJPA_02885

13. 3-Phospho-D-erythronate hydro-lyase, EC 4.2.1.11
   3-Phospho-D-erythronate <-> H2O + Phosphoenol-4-deoxy-3-tetrulosonate  (cytosol)
   Genes: BPNJPA_06610 or BPNJPA_13120

14. Ribulose Phosphate 3 Epimerase, EC 5.1.3.1
   L-ribulose-5-phosphate <-> L-Xylulose 5-phosphate  (cytosol)
   Genes: BPNJPA_04385